Cell wall biosynthesis in Actinomyces georgiae DSM 6843
Subsystem of AGORA 1.03 Actinomyces georgiae DSM 6843, a genome-scale metabolic model of Actinomyces georgiae DSM 6843. It holds 51 reactions and 19 genes.

reaction | equation | compartment | EC | gene rule | PMID
R07384 | CMP + 2 H+ + Plasmenylethanolamine <=> 1-Alkenyl-2-acylglycerol + CDP-ethanolamine(1-) | cytosol | - | g.207006.CDS.1478 | -
CDP-glycerol polyglycerophosphate glycerophosphotransferase | N-Acetyl-beta-D-mannosaminyl-1,4-N-acetyl-D- glucosaminyldiphosphoundecaprenol + 45 CDPglycerol <=> 45 CMP + 45 H+ + Prenol-45n teichoic acid | cytosol | - | unknown gene | -
D-alanine-polyphosphoribitol ligase | 45 D-alanine + 45 ATP + Prenol-45n teichoic acid => 45 AMP + 45 H2O + 45 Diphosphate + Prenol-45n teichoic acid-alanine substituted | cytosol | - | unknown gene | -
Teichoic acid D-alanine substituted export | Peptidoglycan polymer (n-1 subunits) + Prenol-45n teichoic acid-alanine substituted <=> glycerol teichoic acid (n=45), linked, D-ala substituted + Undecaprenyl phosphate | cytosol | - | unknown gene and g.207006.CDS.41 | -
UDP-N-acetylglucosamine:undecaprenylphosphate N-acetylglucosamine -1-phosphate transferase | UDP-N-acetyl-alpha-D-glucosamine(2-) + Undecaprenyl phosphate => UMP + Undecaprenyl diphospho N-acetyl-glucosamine | cytosol | - | g.207006.CDS.46 | -
Minor teichoic acid synthesis (n=30) | H2O + 30 UDP-N-acetyl-D-galactosamine(2-) + 30 UDPglucose <=> minor teichoic acid (acetylgalactosamine glucose phosphate, n=30) + 30 UDP + 30 UMP | cytosol | - | unknown gene | -
phospho-N-acetylmuramoyl-pentapeptide-transferase (gamma-glutamate) | UDP-N-acetylmuramoyl-L-alanyl-gamma-D-glutamyl-L-lysyl-D-alanyl-D-alanine + Undecaprenyl phosphate => Undecaprenyl-diphospho-N-acetylmuramoyl-L-alanyl-gamma-D-glutamyl-L-lysyl-D-alanyl-D-alanine + UMP | cytosol | 2.7.8.13 | g.207006.CDS.1478 | -
UDP-N-acetylglucosamine-N-acetylmuramyl-(pentapeptide)pyrophosphoryl-undecaprenol N-acetylglucosamine transferase | Undecaprenyl-diphospho-N-acetylmuramoyl-L-alanyl-gamma-D-glutamyl-L-lysyl-D-alanyl-D-alanine + UDP-N-acetyl-alpha-D-glucosamine(2-) => H+ + Undecaprenyl-diphospho-N-acetylmuramoyl-(N-acetylglucosamine)-L-alanyl-gamma-D-glutamyl-L-lysyl-D-alanyl-D-alanine + UDP | cytosol | 2.4.1.227 | g.207006.CDS.1139 | -
glutamine synthetase (uaaGgla) | ATP + Ammonium + Undecaprenyl-diphospho-N-acetylmuramoyl-(N-acetylglucosamine)-L-alanyl-gamma-D-glutamyl-L-lysyl-D-alanyl-D-alanine => ADP + H+ + phosphate + Undecaprenyl-diphospho-N-acetylmuramoyl-(N-acetylglucosamine)-L-alanyl-D-isoglutaminyl-L-lysyl-D-alanyl-D-alanine | cytosol | 6.3.1.2, 6.3.5.- | g.207006.CDS.1553 or g.207006.CDS.1991 or g.207006.CDS.1036 | -
phospho-N-acetylmuramoyl-pentapeptide-transferase (meso-2,6-diaminopimelate) | Undecaprenyl phosphate + UDP-N-acetylmuramoyl-L-alanyl-D-glutamyl-meso-2,6-diaminopimeloyl-D-alanyl-D-alanine => Undecaprenyl-diphospho-N-acetylmuramoyl-L-alanyl-D-glutamyl-meso-2,6-diaminopimeloyl-D-alanyl-D-alanine + UMP | cytosol | 2.7.8.13 | g.207006.CDS.1478 | -
UDP-N-acetylglucosamine-N-acetylmuramyl-(pentapeptide)pyrophosphoryl-undecaprenol N-acetylglucosamine transferase | UDP-N-acetyl-alpha-D-glucosamine(2-) + Undecaprenyl-diphospho-N-acetylmuramoyl-L-alanyl-D-glutamyl-meso-2,6-diaminopimeloyl-D-alanyl-D-alanine => H+ + Undecaprenyl-diphospho-N-acetylmuramoyl-(N-acetylglucosamine)-L-ala-D-glu-meso-2,6-diaminopimeloyl-D-ala-D-ala + UDP | cytosol | 2.4.1.227 | g.207006.CDS.1139 | -
glutamine synthetase (uaagmda) | ATP + Ammonium + Undecaprenyl-diphospho-N-acetylmuramoyl-(N-acetylglucosamine)-L-ala-D-glu-meso-2,6-diaminopimeloyl-D-ala-D-ala => ADP + H+ + phosphate + Undecaprenyl-diphospho-N-acetylmuramoyl-(N-acetylglucosamine)-L-alanyl-D-glutaminyl-meso-2,6-diaminopimeloyl-D-alanyl-D-alanine | cytosol | 6.3.1.2 | g.207006.CDS.1553 or g.207006.CDS.1991 or g.207006.CDS.1036 | -
Peptidoglycan subunit synthesis | Peptidoglycan polymer (n-1 subunits) + H+ + Undecaprenyl-diphospho-N-acetylmuramoyl-(N-acetylglucosamine)-L-ala-D-glu-meso-2,6-diaminopimeloyl-D-ala-D-ala => Peptidoglycan polymer (n subunits) + CO2 + Undecaprenyl diphosphate | cytosol | - | g.207006.CDS.887 or g.207006.CDS.1689 | -
undecaprenyl-diphosphatase | H2O + Undecaprenyl diphosphate => H+ + phosphate + Undecaprenyl phosphate | cytosol | - | unknown gene | -
Teichoic acid glucose substituted export | Peptidoglycan polymer (n-1 subunits) + Prenol-45n teichoic acid-glucose substituted <=> glycerol teichoic acid (n=45), linked, glucose substituted + Undecaprenyl phosphate | cytosol | - | unknown gene and g.207006.CDS.41 | -
Teichoic acid unsubstituted export | Peptidoglycan polymer (n-1 subunits) + Prenol-45n teichoic acid <=> glycerol teichoic acid (n=45), linked, unsubstituted + Undecaprenyl phosphate | cytosol | - | g.207006.CDS.41 and unknown gene | -
Polyglycerol-phosphate alpha-glucosyltransferase | Prenol-45n teichoic acid + 45 UDPglucose <=> 45 H+ + Prenol-45n teichoic acid-glucose substituted + 45 UDP | cytosol | - | unknown gene | -
Ethanolamine ammonia-lyase | Ethanolamine => acetaldehyde + Ammonium | cytosol | 4.3.1.7 | g.207006.CDS.817 | -
glucosamine-1-phosphate N-acetyltransferase | Acetyl-CoA + D-Glucosamine 1-phosphate => N-Acetyl-D-glucosamine 1-phosphate + CoA + H+ | cytosol | 2.3.1.157, 2.3.1.4 | g.207006.CDS.860 and g.207006.CDS.860 | -
glutamine synthetase (uaaAgld) | ATP + Ammonium + Undecaprenyl-diphospho-N-acetylmuramoyl-(N-acetylglucosamine)-L-alanyl-D-glutamyl-L-lysyl-D-alanyl-D-alanine => ADP + H+ + phosphate + Undecaprenyl-diphospho-N-acetylmuramoyl-(N-acetylglucosamine)-L-alanyl-D-glutaminyl-L-lysyl-D-alanyl-D-alanine | cytosol | 6.3.1.2 | g.207006.CDS.1036 or g.207006.CDS.1991 or g.207006.CDS.1553 | -
isoheptadecanoyl-UDP-glucosyltransferase (monoglucosyl) | 1,2-Diisoheptadecanoyl-sn-glycerol + UDPglucose <=> H+ + Monoglucosyl-1,2 diisoheptadecanoylglycerol + UDP | cytosol | - | unknown gene | -
isoheptadecanoyl-UDP-glucosyltransferase (diglucosyl) | Monoglucosyl-1,2 diisoheptadecanoylglycerol + UDPglucose <=> Diglucosyl-1,2 diisoheptadecanoylglycerol + H+ + UDP | cytosol | - | unknown gene | -
isoheptadecanoyl-lipoteichoic acid synthesis (n=24), linked, unsubstituted | 24 CDPglycerol + Diglucosyl-1,2 diisoheptadecanoylglycerol <=> 24 CMP + 24 H+ + Isoheptadecanoyllipoteichoic acid (n=24), linked, unsubstituted | cytosol | - | unknown gene | -
Isoheptadecanoyl-lipoteichoic acid synthesis n=24 linked glucose substituted | Isoheptadecanoyllipoteichoic acid (n=24), linked, unsubstituted + 24 UDPglucose <=> 24 H+ + Isoheptadecanoyllipoteichoic acid (n=24), linked, glucose substituted + 24 UDP | cytosol | - | unknown gene | -
Isoheptadecanoyl-lipoteichoic acid synthesis n=24 unlinked D-alanine substituted | 24 D-alanine + 24 ATP + Isoheptadecanoyllipoteichoic acid (n=24), linked, unsubstituted => 24 AMP + 24 H2O + Isoheptadecanoyllipoteichoic acid (n=24), linked, D-alanine substituted + 24 Diphosphate | cytosol | - | unknown gene | -
isoheptadecanoyl-lipoteichoic acid synthesis (n=24), linked, N-acetylglucosamine substituted | Isoheptadecanoyllipoteichoic acid (n=24), linked, unsubstituted + 24 UDP-N-acetyl-alpha-D-glucosamine(2-) <=> 24 H+ + Isoheptadecanoyllipoteichoic acid (n=24), linked, N-acetyl-D-glucosamine + 24 UDP | cytosol | - | g.207006.CDS.46 | -
phosphoglucosamine mutase | D-Glucosamine 1-phosphate <=> D-Glucosamine 6-phosphate | cytosol | 5.4.2.10 | g.207006.CDS.350 | -
Stearoyl-UDP-glucosyltransferase monoglucosyl | 1,2-Diacyl-sn-glycerol (dioctadecanoyl, n-C18:0) + UDPglucose => H+ + Monoglucosyl-1,2 distearoylglycerol + UDP | cytosol | - | unknown gene | -
Stearoyl-UDP-glucosyltransferase diglucosyl | Monoglucosyl-1,2 distearoylglycerol + UDPglucose => Diglucosyl-1,2 distearoylglycerol + H+ + UDP | cytosol | - | unknown gene | -
stearoyl-lipoteichoic acid synthesis (n=24), linked, unsubstituted | 24 CDPglycerol + Diglucosyl-1,2 distearoylglycerol <=> 24 CMP + 24 H+ + Stearoyllipoteichoic acid (n=24), linked, unsubstituted | cytosol | - | unknown gene | -
Stearoyl-lipoteichoic acsd synthesis n=24 linked glucose substituted | Stearoyllipoteichoic acid (n=24), linked, unsubstituted + 24 UDPglucose <=> 24 H+ + Stearoyllipoteichoic acid (n=24), linked, glucose substituted + 24 UDP | cytosol | - | unknown gene | -
Stearoyl-lipoteichoic acid synthesis n=24 unlinked D-alanine substituted | 24 D-alanine + 24 ATP + Stearoyllipoteichoic acid (n=24), linked, unsubstituted => 24 AMP + 24 H2O + 24 Diphosphate + Stearoyllipoteichoic acid (n=24), linked, D-alanine substituted | cytosol | - | unknown gene | -
stearoyl-lipoteichoic acid synthesis (n=24), linked, N-acetylglucosamine substituted | Stearoyllipoteichoic acid (n=24), linked, unsubstituted + 24 UDP-N-acetyl-alpha-D-glucosamine(2-) <=> 24 H+ + Stearoyllipoteichoic acid (n=24), linked, N-acetyl-D-glucosamine + 24 UDP | cytosol | - | g.207006.CDS.46 | -
DTDP-4-Dehydrorhamnose 3, 5-Epimerase | dTDP-4-dehydro-6-deoxy-alpha-D-glucose(2-) => dTDP-4-dehydro-6-deoxy-L-mannose(2-) | cytosol | 5.1.3.13 | g.207006.CDS.874 | -
anteisoheptadecanoyl-lipoteichoic acid synthesis (n=24), linked, unsubstituted | 24 CDPglycerol + Diglucosyl-1,2 dianteisoheptadecanoylglycerol <=> Anteisoheptadecanoyllipoteichoic acid (n=24), linked, unsubstituted + 24 CMP + 24 H+ | cytosol | - | unknown gene | -
Anteisoheptadecanoyl-lipoteichoic acid synthesis n=24 linked glucose substituted | Anteisoheptadecanoyllipoteichoic acid (n=24), linked, unsubstituted + 24 UDPglucose <=> Anteisoheptadecanoyllipoteichoic acid (n=24), linked, glucose substituted + 24 H+ + 24 UDP | cytosol | - | unknown gene | -
Anteisoheptadecanoyl-lipoteichoic acid synthesis n=24 unlinked D-alanine substituted | Anteisoheptadecanoyllipoteichoic acid (n=24), linked, unsubstituted + 24 D-alanine + 24 ATP => Anteisoheptadecanoyllipoteichoic acid (n=24), linked, D-alanine substituted + 24 AMP + 24 H2O + 24 Diphosphate | cytosol | - | unknown gene | -
anteisoheptadecanoyl-lipoteichoic acid synthesis (n=24), linked, N-acetylglucosamine substituted | Anteisoheptadecanoyllipoteichoic acid (n=24), linked, unsubstituted + 24 UDP-N-acetyl-alpha-D-glucosamine(2-) <=> Anteisoheptadecanoyllipoteichoic acid (n=24), linked, N-acetyl-D-glucosamine + 24 H+ + 24 UDP | cytosol | - | g.207006.CDS.46 | -
myristoyl-lipoteichoic acid synthesis (n=24), linked, N-acetylglucosamine substituted | Myristoyllipoteichoic acid (n=24), linked, unsubstituted + 24 UDP-N-acetyl-alpha-D-glucosamine(2-) <=> 24 H+ + Myristoyllipoteichoic acid (n=24), linked, N-acetyl-D-glucosamine + 24 UDP | cytosol | - | g.207006.CDS.46 | -
palmitoyl-lipoteichoic acid synthesis (n=24), linked, N-acetylglucosamine substituted | Palmitoyllipoteichoic acid (n=24), linked, unsubstituted + 24 UDP-N-acetyl-alpha-D-glucosamine(2-) <=> 24 H+ + Palmitoyllipoteichoic acid (n=24), linked, N-acetyl-D-glucosamine + 24 UDP | cytosol | - | g.207006.CDS.46 | -
anteisopentadecanoyl-lipoteichoic acid synthesis (n=24), linked, N-acetylglucosamine substituted | Anteisopentadecanoyllipoteichoic acid (n=24), linked, unsubstituted + 24 UDP-N-acetyl-alpha-D-glucosamine(2-) <=> Anteisopentadecanoyllipoteichoic acid (n=24), linked, N-acetyl-D-glucosamine + 24 H+ + 24 UDP | cytosol | - | g.207006.CDS.46 | -
isotetradecanoyl-lipoteichoic acid synthesis (n=24), linked, N-acetylglucosamine substituted | Isotetradecanoyllipoteichoic acid (n=24), linked, unsubstituted + 24 UDP-N-acetyl-alpha-D-glucosamine(2-) <=> 24 H+ + Isotetradecanoyllipoteichoic acid (n=24), linked, N-acetyl-D-glucosamine + 24 UDP | cytosol | - | g.207006.CDS.46 | -
isopentadecanoyl-lipoteichoic acid synthesis (n=24), linked, N-acetylglucosamine substituted | Isopentadecanoyllipoteichoic acid (n=24), linked, unsubstituted + 24 UDP-N-acetyl-alpha-D-glucosamine(2-) <=> 24 H+ + Isopentadecanoyllipoteichoic acid (n=24), linked, N-acetyl-D-glucosamine + 24 UDP | cytosol | - | g.207006.CDS.46 | -
isohexadecanoyl-lipoteichoic acid synthesis (n=24), linked, N-acetylglucosamine substituted | Isohexadecanoyllipoteichoic acid (n=24), linked, unsubstituted + 24 UDP-N-acetyl-alpha-D-glucosamine(2-) <=> 24 H+ + Isohexadecanoyllipoteichoic acid (n=24), linked, N-acetyl-D-glucosamine + 24 UDP | cytosol | - | g.207006.CDS.46 | -
UDP-N-acetylenolpyruvoylglucosamine reductase | H+ + NADPH + UDP-N-acetyl-3-O-(1-carboxyvinyl)-D-glucosamine => NADP+ + UDP-N-acetylmuramate | cytosol | 1.3.1.98 | g.207006.CDS.1542 | -
UDP-N-acetylmuramoyl-L-alanine synthetase | L-alanine + ATP + UDP-N-acetylmuramate => ADP + H+ + phosphate + UDP-N-acetylmuramoyl-L-alanine | cytosol | 6.3.2.8 | g.207006.CDS.981 | -
UDP-N-acetylmuramoyl-L-alanyl-D-glutamate synthetase | ATP + D-Glutamate + UDP-N-acetylmuramoyl-L-alanine => ADP + H+ + phosphate + UDP-N-acetylmuramoyl-L-alanyl-D-glutamate | cytosol | 6.3.2.9 | g.207006.CDS.1474 | -
UDP-N-acetylmuramoyl-L-alanyl-D-glutamyl-meso-2,6-diaminopimelate synthetase | meso-2,6-Diaminoheptanedioate + ATP + UDP-N-acetylmuramoyl-L-alanyl-D-glutamate => ADP + H+ + phosphate + UDP-N-acetylmuramoyl-L-alanyl-D-gamma-glutamyl-meso-2,6-diaminopimelate | cytosol | 6.3.2.13 | g.207006.CDS.1439 | -
UDP-N-acetylmuramoyl-L-alanyl-D-glutamyl-meso-2,6-diaminopimeloyl-D-alanyl-D-alanine synthetase | D-Alanyl-D-alanine + ATP + UDP-N-acetylmuramoyl-L-alanyl-D-gamma-glutamyl-meso-2,6-diaminopimelate => ADP + H+ + phosphate + UDP-N-acetylmuramoyl-L-alanyl-D-glutamyl-meso-2,6-diaminopimeloyl-D-alanyl-D-alanine | cytosol | 6.3.2.10 | g.207006.CDS.1613 | -
Undecaprenyl diphosphate synthase | Farnesyl diphosphate + 8 Isopentenyl diphosphate => 8 Diphosphate + Undecaprenyl diphosphate | cytosol | 2.5.1, 2.5.1.31, 2.5.1. | unknown gene | -
URFGTT | 2-Octaprenyl-6-methoxy-1,4-benzoquinone + S-Adenosyl-L-methionine => 2-Octaprenyl-3-methyl-6-methoxy-1,4-benzoquinone + S-Adenosyl-L-homocysteine + H+ | cytosol | 2.1.1.163, 2.1.1.201 | g.207006.CDS.1609 | -

Genes: g.207006.CDS.46, g.207006.CDS.1478, g.207006.CDS.817, g.207006.CDS.860, g.207006.CDS.1036, g.207006.CDS.1991, g.207006.CDS.1553, g.207006.CDS.887, g.207006.CDS.1689, g.207006.CDS.350, g.207006.CDS.874, g.207006.CDS.41, g.207006.CDS.1439, g.207006.CDS.1139, g.207006.CDS.1474, g.207006.CDS.981, g.207006.CDS.1542, g.207006.CDS.1613, g.207006.CDS.1609